Cofactor biosynthesis: Vitamin B6 in Synechococcus elongatus PCC 7942 = FACHB-805
Subsystem of iMS837_modified (MSBIDynamics/SE7942_beta_hydroxyaspartate_GEM), a genome-scale metabolic model of Synechococcus elongatus PCC 7942 = FACHB-805. It holds 3 reactions and 2 genes.
The model file names no subsystems; reactions are grouped by the subsystem or pathway that their identifiers have in BiGG, VMH, KEGG or MetaCyc, so a group may be only a fragment of its pathway.

1. 4-hydroxythreonine-4-phosphate dehydrogenase (HTHRPDH)
   NAD+ + O-Phospho-4-hydroxy-L-threonine + H+ → 2-Amino-3-oxo-4-phosphonooxybutyrate + NADH  (cytosol)
   Genes: Synpcc7942_0804

2. 2-Amino-3-oxo-4-phosphonooxybutyrate decarboxylation (spontaneous) (AOXPBDC)
   2-Amino-3-oxo-4-phosphonooxybutyrate → H+ + 3-Amino-2-oxopropyl phosphate + CO2  (cytosol)

3. Pyridoxine 5'-phosphate synthase (PDX5PS2)
   3-Amino-2-oxopropyl phosphate + 1-Deoxy-D-xylulose 5-phosphate ⇌ 2 H2O + H+ + Pyridoxine phosphate + Orthophosphate  (cytosol)
   Genes: Synpcc7942_1194

Genes: Synpcc7942_1194, Synpcc7942_0804